UTEX (1) (iGEM-IISERP/Dry-Lab-2021): Reactions with no subsystem (part 1 of 2)
Organism: an organism or community that the file does not name
260 reactions and 141 genes.

1. Carbonic anhydrase, EC 4.2.1.1
   H2CO3 + H+ -> H2O + CO2  (peroxisome)
   Genes: M744_09335

2. glycerol-3-phosphate acyltransferase (C183), EC 2.3.1.15
   OctadecatetraenoilACP + Glycerol-3-phosphate -> ACP + 1-octadec-6-9-12-15-tetraenoyl-sn-glycerol 3-phosphate + H+  (cytoplasm)
   Genes: M744_06105 or M744_09300

3. 1-octadec-enoyl-sn-glycerol 3-phosphate O-acyltransferase (n-C184), EC 2.3.1.51
   1-octadec-6-9-12-15-tetraenoyl-sn-glycerol 3-phosphate + OctadecatetraenoilACP -> ACP + pa184691215  (cytoplasm)
   Genes: M744_09285

4. tetradecanoyl-ACP:[acyl-carrier-protein] transferase, EC 2.3.1.1
   CoA + Myristoyl-ACP <-> ACP + Myristoyl-CoA  (cytoplasm)
   Genes: M744_06955

5. Myristicoyl-CoA desaturase (n-C14:0CoA -> n-C14:1CoA), EC 1.14.19.1
   H+ + O2 + NADPH + Myristoyl-CoA -> 2 H2O + NADP + Tetradecenoyl-CoA  (cytoplasm)
   Genes: M744_03400

6. fatty-acid--CoA ligase (tetradecenoate), peroxisomal, EC 6.2.1.3
   H+ + ATP + CoA + tetradecenoate <-> PPi + AMP + Tetradecenoyl-CoA  (cytoplasm)
   Genes: M744_12130

7. myristoyl-glycerol-3-phosphate O-acyltransferase, EC 2.3.1.15
   Glycerol-3-phosphate + Myristoyl-CoA -> CoA + 1-tetradecanoyl-sn-glycerol 3-phosphate  (cytoplasm)
   Genes: M744_06105 or M744_09300

8. 1-tetradecanoyl-sn-glycerol 3-phosphate O-acyltransferase (n-C14:0), EC 2.3.1.51
   Myristoyl-ACP + 1-tetradecanoyl-sn-glycerol 3-phosphate -> ACP + 1,2-ditetradecanoyl-sn-glycerol 3-phosphate  (cytoplasm)
   Genes: M744_09285

9. CDP-diacylglycerol synthetase (n-C14:0), EC 2.7.7.41
   CTP + 1,2-ditetradecanoyl-sn-glycerol 3-phosphate <-> PPi + CDP-1,2-ditetradecanoylglycerol  (cytoplasm)
   Genes: M744_01010

10. Phosphatidylglycerol synthase (n-C14:0), EC 2.7.8.5
   Glycerol-3-phosphate + CDP-1,2-ditetradecanoylglycerol <-> CMP + Phosphatidylglycerophosphate ditetradecanoyl  (cytoplasm)
   Genes: M744_07345

11. myristoyl-1-acylglycerol-3-phosphate O-acyltransferase, EC 2.3.1.51
   Myristoyl-CoA + 1-tetradecanoyl-sn-glycerol 3-phosphate -> CoA + 1,2-ditetradecanoyl-sn-glycerol 3-phosphate  (cytoplasm)
   Genes: M744_09285

12. CDP-diacylglycerol synthetase (n-C184), EC 2.7.7.41
   pa184691215 + H+ + CTP -> PPi + CDP-1,2-dioctadec-6-9-12-15-tetraenoylglycerol  (cytoplasm)
   Genes: M744_01010

13. Phosphatidylglycerol synthase (n-C184), EC 2.7.8.5
   CDP-1,2-dioctadec-6-9-12-15-tetraenoylglycerol + Glycerol-3-phosphate -> H+ + CMP + pgp184691215  (cytoplasm)
   Genes: M744_07345

14. phosphatidylglycerol phosphate phosphatase (n-C184), EC 3.1.3.27
   H2O + pgp184691215 -> Phosphate + pg184691215  (cytoplasm)

15. Synechococcus 2973 Biomass
   53.4862 ATP [cytoplasm] + 48.7499 H2O [cytoplasm] + 0.0854698 CTP [cytoplasm] + 0.0336269 1,2-Diacyl-3-beta-D-galactosyl-sn-glycerol (n-C16) [cytoplasm] + 0.0230251 Digalactosyl-diacylglycerol(n-C16) [cytoplasm] + 0.0198183 1,2-Diacyl-3-beta-D-galactosyl-sn-glycerol (n-C16:1) [cytoplasm] + 0.0172194 Digalactosyl-diacylglycerol(n-C16:1) [cytoplasm] + 9.35171e-06 1,2-Diacyl-3-beta-D-galactosyl-sn-glycerol (n-C18:0) [cytoplasm] + 4.25116e-05 Digalactosyl-diacylglycerol(n-C18:0) [cytoplasm] + 5.13478e-05 1,2-Diacyl-3-beta-D-galactosyl-sn-glycerol (n-C18:1) [cytoplasm] + 3.2944e-05 Digalactosyl-diacylglycerol(n-C18:1) [cytoplasm] + 0.00665108 1,2-Diacyl-3-beta-D-galactosyl-sn-glycerol (n-C18:2) [cytoplasm] + 0.00365137 Digalactosyl-diacylglycerol(n-C18:2) [cytoplasm] + 4.9828e-05 1,2-Diacyl-3-beta-D-galactosyl-sn-glycerol (n-C18:3) [cytoplasm] + 0.000104244 Digalactosyl-diacylglycerol(n-C18:3) [cytoplasm] + 5.13478e-05 1,2-Diacyl-3-beta-D-galactosyl-sn-glycerol (n-C18:1) [cytoplasm] + 3.2944e-05 Digalactosyl-diacylglycerol(n-C18:1) [cytoplasm] + 0.00991546 mgdg1836912 [cytoplasm] + 0.00794229 dgdg1836912 [cytoplasm] + 0.000298965 mgdg184691215 [cytoplasm] + 0.000430882 dgdg184691215 [cytoplasm] + 0.0167599 Glycogen [cytoplasm] + 3.07629e-05 NADH [cytoplasm] + 0.00123053 NAD [cytoplasm] + 0.0395 L-Cysteine [cytoplasm] + 0.000153811 Riboflavin [cytoplasm] + 0.00782383 NH3 [cytoplasm] + 7.69091e-05 NADP [cytoplasm] + 0.00023072 NADPH [cytoplasm] + 0.00011536 CoA [cytoplasm] + 0.0945953 UTP [cytoplasm] + 0.000153791 FAD [cytoplasm] + 0.0745 L-Methionine [cytoplasm] + 0.000153584 S-Adenosyl-L-methionine [cytoplasm] + 0.000192152 Acetyl-CoA [cytoplasm] + 0.314737 L-Glutamate [cytoplasm] + 0.288763 L-Glutamine [cytoplasm] + 0.000153584 GSH [cytoplasm] + 0.0046943 Fe2+ [cytoplasm] + 0.000153811 Heme [cytoplasm] + 0.091317 GTP [cytoplasm] + 0.24863 L-Aspartate [cytoplasm] + 0.6205 L-Alanine [cytoplasm] + 0.4435 Glycine [cytoplasm] + 0.2045 L-Lysine [cytoplasm] + 0.00260817 Sulfate [cytoplasm] + 0.266 L-Arginine [cytoplasm] + 0.267 L-Serine [cytoplasm] + 0.0186609 L-Tryptophan [cytoplasm] + 0.199 L-Phenylalanine [cytoplasm] + 0.1585 L-Tyrosine [cytoplasm] + 2.15341e-05 Malonyl-CoA [cytoplasm] + 0.000153811 Tetrahydrofolate [cytoplasm] + 0.000153584 10-Formyltetrahydrofolate [cytoplasm] + 0.000153791 5-10-Methylenetetrahydrofolate [cytoplasm] + 0.000153584 5-Methyltetrahydrofolate [cytoplasm] + 0.000153584 Chorismate [cytoplasm] + 0.4615 L-Leucine [cytoplasm] + 0.0181208 dATP [cytoplasm] + 0.062 L-Histidine [cytoplasm] + 0.313 L-Valine [cytoplasm] + 0.206 L-Proline [cytoplasm] + 0.288 L-Threonine [cytoplasm] + 0.0165926 dGTP [cytoplasm] + 0.0229136 Putrescine [cytoplasm] + 0.00464492 Spermidine [cytoplasm] + 0.0181835 TTP [cytoplasm] + 0.234 L-Isoleucine [cytoplasm] + 0.0165444 dCTP [cytoplasm] + 0.00521586 Mg [cytoplasm] + 0.017375 Lipid A disaccharide [cytoplasm] + 0.000153584 Calomide [cytoplasm] + 3.6867e-05 Bactoprenyl diphosphate [cytoplasm] + 0.0135421 Chlorophyll a [cytoplasm] + 0.20237 L-Asparagine [cytoplasm] + 0.000908245 beta-Carotene [cytoplasm] + 0.000428578 Zeaxanthin [cytoplasm] + 0.116531 K+ [cytoplasm] + 0.017375 Peptidoglycan subunit of Synechocystis sp. PCC8603 [periplasm] + 0.00113253 Vitamin K1 [cytoplasm] + 0.00310749 Ca2+ [cytoplasm] + 0.000153584 hemeO [cytoplasm] + 0.000153584 hemeA [cytoplasm] + 0.000217772 Sulfoquinovosyldiacylglycerol (n-C18:1) [cytoplasm] + 0.000173874 sqdg1836912 [cytoplasm] + 6.88717e-07 sqdg184691215 [cytoplasm] + 0.0264844 Sulfoquinovosyldiacylglycerol (n-C16:0) [cytoplasm] + 0.030981 Sulfoquinovosyldiacylglycerol (n-C16:1) [cytoplasm] + 6.27548e-05 Sulfoquinovosyldiacylglycerol (n-C18:0) [cytoplasm] + 0.000217772 Sulfoquinovosyldiacylglycerol (n-C18:1) [cytoplasm] + 0.00561745 Sulfoquinovosyldiacylglycerol (n-C18:2) [cytoplasm] + 0.000240748 Sulfoquinovosyldiacylglycerol (n-C18:3) [cytoplasm] + 0.00260817 Na+ [cytoplasm] + 6.76782e-05 Succinyl-CoA [cytoplasm] + 0.000442594 Echinenone [cytoplasm] + 0.00207166 Zn2+ [cytoplasm] + 0.00207166 Cu2+ [cytoplasm] + 0.00208633 Co2+ [cytoplasm] + 0.00111173 gamma-Carotene [cytoplasm] + 0.00886601 Phosphatidylglycerol dihexadecanoyl [cytoplasm] + 0.00153041 Phosphatidylglycerol dihexadec-9-enoyl [cytoplasm] + 3.28124e-05 Phosphatidylglycerol dioctadecanoyl [cytoplasm] + 3.62137e-05 Phosphatidylglycerol dioctadec-11-enoyl [cytoplasm] + 3.62137e-05 Phosphatidylglycerol (dioctadec-9-enoyl, n-C18:1) [cytoplasm] + 0.00356914 Phosphatidylglycerol (dioctadec-9-12-dienoyl, n-C18:2) [cytoplasm] + 6.88717e-07 pg1836912 [cytoplasm] + 0.000891682 Phosphatidylglycerol (dioctadec-9-12-15-trienoyl, n-C18:3) [cytoplasm] + 6.88717e-07 pg184691215 [cytoplasm] + 9.97125e-06 gamma-Tocopherol [cytoplasm] + 0.000181298 Vitamin E [cytoplasm] + 0.000154107 delta-Tocopherol [cytoplasm] + 9.97125e-06 beta-Tocopherol [cytoplasm] + 0.00208633 Molybdate [cytoplasm] + 0.0046943 fe3 [cytoplasm] + 0.00208612 Mn2+ [cytoplasm] -> 53.35 ADP [cytoplasm] + 53.3462 Phosphate [cytoplasm] + 53.35 H+ [cytoplasm] + 0.63107 PPi [cytoplasm] + Biomass [cytoplasm]

16. Synechococcus 7942 Biomass
   53.4862 ATP [cytoplasm] + 48.7499 H2O [cytoplasm] + 0.0827304 CTP [cytoplasm] + 0.0372734 1,2-Diacyl-3-beta-D-galactosyl-sn-glycerol (n-C16) [cytoplasm] + 0.025522 Digalactosyl-diacylglycerol(n-C16) [cytoplasm] + 0.0199555 1,2-Diacyl-3-beta-D-galactosyl-sn-glycerol (n-C16:1) [cytoplasm] + 0.0173386 Digalactosyl-diacylglycerol(n-C16:1) [cytoplasm] + 0.000348818 1,2-Diacyl-3-beta-D-galactosyl-sn-glycerol (n-C18:0) [cytoplasm] + 0.00158568 Digalactosyl-diacylglycerol(n-C18:0) [cytoplasm] + 0.000666297 1,2-Diacyl-3-beta-D-galactosyl-sn-glycerol (n-C18:1) [cytoplasm] + 0.000427486 Digalactosyl-diacylglycerol(n-C18:1) [cytoplasm] + 0.0064379 1,2-Diacyl-3-beta-D-galactosyl-sn-glycerol (n-C18:2) [cytoplasm] + 0.00353434 Digalactosyl-diacylglycerol(n-C18:2) [cytoplasm] + 4.82309e-05 1,2-Diacyl-3-beta-D-galactosyl-sn-glycerol (n-C18:3) [cytoplasm] + 0.000100903 Digalactosyl-diacylglycerol(n-C18:3) [cytoplasm] + 0.000666297 1,2-Diacyl-3-beta-D-galactosyl-sn-glycerol (n-C18:1) [cytoplasm] + 0.000427486 Digalactosyl-diacylglycerol(n-C18:1) [cytoplasm] + 0.00959766 mgdg1836912 [cytoplasm] + 0.00768773 dgdg1836912 [cytoplasm] + 0.000289383 mgdg184691215 [cytoplasm] + 0.000417072 dgdg184691215 [cytoplasm] + 0.13952 Glycogen [cytoplasm] + 2.97769e-05 NADH [cytoplasm] + 0.00119109 NAD [cytoplasm] + 0.03 L-Cysteine [cytoplasm] + 0.000148881 Riboflavin [cytoplasm] + 0.00757306 NH3 [cytoplasm] + 7.4444e-05 NADP [cytoplasm] + 0.000223325 NADPH [cytoplasm] + 0.000111663 CoA [cytoplasm] + 0.0915634 UTP [cytoplasm] + 0.000148861 FAD [cytoplasm] + 0.055 L-Methionine [cytoplasm] + 0.000148661 S-Adenosyl-L-methionine [cytoplasm] + 0.000185993 Acetyl-CoA [cytoplasm] + 0.211215 L-Glutamate [cytoplasm] + 0.193785 L-Glutamine [cytoplasm] + 0.000148661 GSH [cytoplasm] + 0.00454384 Fe2+ [cytoplasm] + 0.000148881 Heme [cytoplasm] + 0.0883902 GTP [cytoplasm] + 0.198463 L-Aspartate [cytoplasm] + 0.485 L-Alanine [cytoplasm] + 0.34 Glycine [cytoplasm] + 0.16 L-Lysine [cytoplasm] + 0.00252458 Sulfate [cytoplasm] + 0.21 L-Arginine [cytoplasm] + 0.21 L-Serine [cytoplasm] + 0.04 L-Tryptophan [cytoplasm] + 0.15 L-Phenylalanine [cytoplasm] + 0.125 L-Tyrosine [cytoplasm] + 2.08439e-05 Malonyl-CoA [cytoplasm] + 0.000148881 Tetrahydrofolate [cytoplasm] + 0.000148661 10-Formyltetrahydrofolate [cytoplasm] + 0.000148861 5-10-Methylenetetrahydrofolate [cytoplasm] + 0.000148661 5-Methyltetrahydrofolate [cytoplasm] + 0.000148661 Chorismate [cytoplasm] + 0.365 L-Leucine [cytoplasm] + 0.01754 dATP [cytoplasm] + 0.04 L-Histidine [cytoplasm] + 0.245 L-Valine [cytoplasm] + 0.16 L-Proline [cytoplasm] + 0.22 L-Threonine [cytoplasm] + 0.0160608 dGTP [cytoplasm] + 0.0221792 Putrescine [cytoplasm] + 0.00449604 Spermidine [cytoplasm] + 0.0176007 TTP [cytoplasm] + 0.185 L-Isoleucine [cytoplasm] + 0.0160141 dCTP [cytoplasm] + 0.00504869 Mg [cytoplasm] + 0.0168181 Lipid A disaccharide [cytoplasm] + 0.000148661 Calomide [cytoplasm] + 3.56854e-05 Bactoprenyl diphosphate [cytoplasm] + 0.0128706 Chlorophyll a [cytoplasm] + 0.161537 L-Asparagine [cytoplasm] + 0.000879135 beta-Carotene [cytoplasm] + 0.000414842 Zeaxanthin [cytoplasm] + 0.112796 K+ [cytoplasm] + 0.0168181 Peptidoglycan subunit of Synechocystis sp. PCC8603 [periplasm] + 0.00109623 Vitamin K1 [cytoplasm] + 0.00300789 Ca2+ [cytoplasm] + 0.000148661 hemeO [cytoplasm] + 0.000148661 hemeA [cytoplasm] + 0.00282584 Sulfoquinovosyldiacylglycerol (n-C18:1) [cytoplasm] + 0.000168301 sqdg1836912 [cytoplasm] + 6.66643e-07 sqdg184691215 [cytoplasm] + 0.0293564 Sulfoquinovosyldiacylglycerol (n-C16:0) [cytoplasm] + 0.0311954 Sulfoquinovosyldiacylglycerol (n-C16:1) [cytoplasm] + 0.00234075 Sulfoquinovosyldiacylglycerol (n-C18:0) [cytoplasm] + 0.00282584 Sulfoquinovosyldiacylglycerol (n-C18:1) [cytoplasm] + 0.00543741 Sulfoquinovosyldiacylglycerol (n-C18:2) [cytoplasm] + 0.000233032 Sulfoquinovosyldiacylglycerol (n-C18:3) [cytoplasm] + 0.00252458 Na+ [cytoplasm] + 6.5509e-05 Succinyl-CoA [cytoplasm] + 0.000428409 Echinenone [cytoplasm] + 0.00200526 Zn2+ [cytoplasm] + 0.00200526 Cu2+ [cytoplasm] + 0.00201946 Co2+ [cytoplasm] + 0.00107609 gamma-Carotene [cytoplasm] + 0.00982746 Phosphatidylglycerol dihexadecanoyl [cytoplasm] + 0.001541 Phosphatidylglycerol dihexadec-9-enoyl [cytoplasm] + 0.0012239 Phosphatidylglycerol dioctadecanoyl [cytoplasm] + 0.000469914 Phosphatidylglycerol dioctadec-11-enoyl [cytoplasm] + 0.000469914 Phosphatidylglycerol (dioctadec-9-enoyl, n-C18:1) [cytoplasm] + 0.00345474 Phosphatidylglycerol (dioctadec-9-12-dienoyl, n-C18:2) [cytoplasm] + 6.66643e-07 pg1836912 [cytoplasm] + 0.000863103 Phosphatidylglycerol (dioctadec-9-12-15-trienoyl, n-C18:3) [cytoplasm] + 6.66643e-07 pg184691215 [cytoplasm] + 9.65166e-06 gamma-Tocopherol [cytoplasm] + 0.000175487 Vitamin E [cytoplasm] + 0.000149168 delta-Tocopherol [cytoplasm] + 9.65166e-06 beta-Tocopherol [cytoplasm] + 0.00201946 Molybdate [cytoplasm] + 0.00454384 fe3 [cytoplasm] + 0.00201926 Mn2+ [cytoplasm] -> 53.35 ADP [cytoplasm] + 53.3462 Phosphate [cytoplasm] + 53.35 H+ [cytoplasm] + 0.63107 PPi [cytoplasm] + Biomass [cytoplasm]

17. Autotrophic Biomas
   53.4862 ATP [cytoplasm] + 48.7499 H2O [cytoplasm] + 0.1241 CTP [cytoplasm] + 0.030329 1,2-Diacyl-3-beta-D-galactosyl-sn-glycerol (n-C16) [cytoplasm] + 0.020767 Digalactosyl-diacylglycerol(n-C16) [cytoplasm] + 0.0017653 1,2-Diacyl-3-beta-D-galactosyl-sn-glycerol (n-C16:1) [cytoplasm] + 0.0015338 Digalactosyl-diacylglycerol(n-C16:1) [cytoplasm] + 7.8137e-05 1,2-Diacyl-3-beta-D-galactosyl-sn-glycerol (n-C18:0) [cytoplasm] + 0.0003552 Digalactosyl-diacylglycerol(n-C18:0) [cytoplasm] + 0.00072349 1,2-Diacyl-3-beta-D-galactosyl-sn-glycerol (n-C18:1) [cytoplasm] + 0.00046418 Digalactosyl-diacylglycerol(n-C18:1) [cytoplasm] + 0.0096572 1,2-Diacyl-3-beta-D-galactosyl-sn-glycerol (n-C18:2) [cytoplasm] + 0.0053017 Digalactosyl-diacylglycerol(n-C18:2) [cytoplasm] + 7.2349e-05 1,2-Diacyl-3-beta-D-galactosyl-sn-glycerol (n-C18:3) [cytoplasm] + 0.00015136 Digalactosyl-diacylglycerol(n-C18:3) [cytoplasm] + 0.00072349 1,2-Diacyl-3-beta-D-galactosyl-sn-glycerol (n-C18:1) [cytoplasm] + 0.00046418 Digalactosyl-diacylglycerol(n-C18:1) [cytoplasm] + 0.014397 mgdg1836912 [cytoplasm] + 0.011532 dgdg1836912 [cytoplasm] + 0.00043409 mgdg184691215 [cytoplasm] + 0.00062563 dgdg184691215 [cytoplasm] + 0.21031 Glycogen [cytoplasm] + 4.4667e-05 NADH [cytoplasm] + 0.0017867 NAD [cytoplasm] + 0.0300549 L-Cysteine [cytoplasm] + 0.00022333 Riboflavin [cytoplasm] + 0.01136 NH3 [cytoplasm] + 0.00011167 NADP [cytoplasm] + 0.000335 NADPH [cytoplasm] + 0.0001675 CoA [cytoplasm] + 0.13735 UTP [cytoplasm] + 0.0002233 FAD [cytoplasm] + 0.0476123 L-Methionine [cytoplasm] + 0.000223 S-Adenosyl-L-methionine [cytoplasm] + 0.000279 Acetyl-CoA [cytoplasm] + 0.14777 L-Glutamate [cytoplasm] + 0.135575 L-Glutamine [cytoplasm] + 0.000223 GSH [cytoplasm] + 0.006816 Fe2+ [cytoplasm] + 0.00022333 Heme [cytoplasm] + 0.13259 GTP [cytoplasm] + 0.135448 L-Aspartate [cytoplasm] + 0.336191 L-Alanine [cytoplasm] + 0.346696 Glycine [cytoplasm] + 0.105253 L-Lysine [cytoplasm] + 0.003787 Sulfate [cytoplasm] + 0.104312 L-Arginine [cytoplasm] + 0.199404 L-Serine [cytoplasm] + 0.0270951 L-Tryptophan [cytoplasm] + 0.0866625 L-Phenylalanine [cytoplasm] + 0.0579275 L-Tyrosine [cytoplasm] + 3.1267e-05 Malonyl-CoA [cytoplasm] + 0.00022333 Tetrahydrofolate [cytoplasm] + 0.000223 10-Formyltetrahydrofolate [cytoplasm] + 0.0002233 5-10-Methylenetetrahydrofolate [cytoplasm] + 0.000223 5-Methyltetrahydrofolate [cytoplasm] + 0.000223 Chorismate [cytoplasm] + 0.30999 L-Leucine [cytoplasm] + 0.026311 dATP [cytoplasm] + 0.0434876 L-Histidine [cytoplasm] + 0.201438 L-Valine [cytoplasm] + 0.158142 L-Proline [cytoplasm] + 0.164535 L-Threonine [cytoplasm] + 0.024092 dGTP [cytoplasm] + 0.03327 Putrescine [cytoplasm] + 0.0067443 Spermidine [cytoplasm] + 0.026402 TTP [cytoplasm] + 0.171461 L-Isoleucine [cytoplasm] + 0.024022 dCTP [cytoplasm] + 0.0075733 Mg [cytoplasm] + 0.025228 Lipid A disaccharide [cytoplasm] + 0.000223 Calomide [cytoplasm] + 5.353e-05 Bactoprenyl diphosphate [cytoplasm] + 0.00332405 Chlorophyll a [cytoplasm] + 0.110247 L-Asparagine [cytoplasm] + 0.00131875 beta-Carotene [cytoplasm] + 0.000622285 Zeaxanthin [cytoplasm] + 0.1692 K+ [cytoplasm] + 0.025228 Peptidoglycan subunit of Synechocystis sp. PCC8603 [periplasm] + 0.0016444 Vitamin K1 [cytoplasm] + 0.004512 Ca2+ [cytoplasm] + 0.000223 hemeO [cytoplasm] + 0.000223 hemeA [cytoplasm] + 0.0030684 Sulfoquinovosyldiacylglycerol (n-C18:1) [cytoplasm] + 0.00025246 sqdg1836912 [cytoplasm] + 1e-06 sqdg184691215 [cytoplasm] + 0.023887 Sulfoquinovosyldiacylglycerol (n-C16:0) [cytoplasm] + 0.0027596 Sulfoquinovosyldiacylglycerol (n-C16:1) [cytoplasm] + 0.00052434 Sulfoquinovosyldiacylglycerol (n-C18:0) [cytoplasm] + 0.0030684 Sulfoquinovosyldiacylglycerol (n-C18:1) [cytoplasm] + 0.0081564 Sulfoquinovosyldiacylglycerol (n-C18:2) [cytoplasm] + 0.00034956 Sulfoquinovosyldiacylglycerol (n-C18:3) [cytoplasm] + 0.003787 Na+ [cytoplasm] + 9.8267e-05 Succinyl-CoA [cytoplasm] + 0.000642636 Echinenone [cytoplasm] + 0.003008 Zn2+ [cytoplasm] + 0.003008 Cu2+ [cytoplasm] + 0.0030293 Co2+ [cytoplasm] + 0.0016142 gamma-Carotene [cytoplasm] + 0.0079965 Phosphatidylglycerol dihexadecanoyl [cytoplasm] + 0.00013632 Phosphatidylglycerol dihexadec-9-enoyl [cytoplasm] + 0.00027416 Phosphatidylglycerol dioctadecanoyl [cytoplasm] + 0.00051025 Phosphatidylglycerol dioctadec-11-enoyl [cytoplasm] + 0.00051025 Phosphatidylglycerol (dioctadec-9-enoyl, n-C18:1) [cytoplasm] + 0.0051823 Phosphatidylglycerol (dioctadec-9-12-dienoyl, n-C18:2) [cytoplasm] + 1e-06 pg1836912 [cytoplasm] + 0.0012947 Phosphatidylglycerol (dioctadec-9-12-15-trienoyl, n-C18:3) [cytoplasm] + 1e-06 pg184691215 [cytoplasm] + 1.4478e-05 gamma-Tocopherol [cytoplasm] + 0.00026324 Vitamin E [cytoplasm] + 0.00022376 delta-Tocopherol [cytoplasm] + 1.4478e-05 beta-Tocopherol [cytoplasm] + 0.0030293 Molybdate [cytoplasm] + 0.006816 fe3 [cytoplasm] + 0.003029 Mn2+ [cytoplasm] -> 53.35 ADP [cytoplasm] + 53.3462 Phosphate [cytoplasm] + 53.35 H+ [cytoplasm] + 0.63107 PPi [cytoplasm] + Biomass [cytoplasm]

18. Heterotrophic Biomass
   39.3462 ATP [cytoplasm] + 34.6099 H2O [cytoplasm] + 0.1241 CTP [cytoplasm] + 0.030329 1,2-Diacyl-3-beta-D-galactosyl-sn-glycerol (n-C16) [cytoplasm] + 0.020767 Digalactosyl-diacylglycerol(n-C16) [cytoplasm] + 0.0017653 1,2-Diacyl-3-beta-D-galactosyl-sn-glycerol (n-C16:1) [cytoplasm] + 0.0015338 Digalactosyl-diacylglycerol(n-C16:1) [cytoplasm] + 7.8137e-05 1,2-Diacyl-3-beta-D-galactosyl-sn-glycerol (n-C18:0) [cytoplasm] + 0.0003552 Digalactosyl-diacylglycerol(n-C18:0) [cytoplasm] + 0.00072349 1,2-Diacyl-3-beta-D-galactosyl-sn-glycerol (n-C18:1) [cytoplasm] + 0.00046418 Digalactosyl-diacylglycerol(n-C18:1) [cytoplasm] + 0.0096572 1,2-Diacyl-3-beta-D-galactosyl-sn-glycerol (n-C18:2) [cytoplasm] + 0.0053017 Digalactosyl-diacylglycerol(n-C18:2) [cytoplasm] + 7.2349e-05 1,2-Diacyl-3-beta-D-galactosyl-sn-glycerol (n-C18:3) [cytoplasm] + 0.00015136 Digalactosyl-diacylglycerol(n-C18:3) [cytoplasm] + 0.00072349 1,2-Diacyl-3-beta-D-galactosyl-sn-glycerol (n-C18:1) [cytoplasm] + 0.00046418 Digalactosyl-diacylglycerol(n-C18:1) [cytoplasm] + 0.014397 mgdg1836912 [cytoplasm] + 0.011532 dgdg1836912 [cytoplasm] + 0.00043409 mgdg184691215 [cytoplasm] + 0.00062563 dgdg184691215 [cytoplasm] + 4.4667e-05 NADH [cytoplasm] + 0.0017867 NAD [cytoplasm] + 0.0300549 L-Cysteine [cytoplasm] + 0.00022333 Riboflavin [cytoplasm] + 0.01136 NH3 [cytoplasm] + 0.00011167 NADP [cytoplasm] + 0.000335 NADPH [cytoplasm] + 0.0001675 CoA [cytoplasm] + 0.13735 UTP [cytoplasm] + 0.0002233 FAD [cytoplasm] + 0.0476123 L-Methionine [cytoplasm] + 0.000223 S-Adenosyl-L-methionine [cytoplasm] + 0.000279 Acetyl-CoA [cytoplasm] + 0.14777 L-Glutamate [cytoplasm] + 0.135575 L-Glutamine [cytoplasm] + 0.000223 GSH [cytoplasm] + 0.006816 Fe2+ [cytoplasm] + 0.00022333 Heme [cytoplasm] + 0.13259 GTP [cytoplasm] + 0.135448 L-Aspartate [cytoplasm] + 0.336191 L-Alanine [cytoplasm] + 0.346696 Glycine [cytoplasm] + 0.105253 L-Lysine [cytoplasm] + 0.003787 Sulfate [cytoplasm] + 0.104312 L-Arginine [cytoplasm] + 0.199404 L-Serine [cytoplasm] + 0.0270951 L-Tryptophan [cytoplasm] + 0.0866625 L-Phenylalanine [cytoplasm] + 0.0579275 L-Tyrosine [cytoplasm] + 3.1267e-05 Malonyl-CoA [cytoplasm] + 0.00022333 Tetrahydrofolate [cytoplasm] + 0.000223 10-Formyltetrahydrofolate [cytoplasm] + 0.0002233 5-10-Methylenetetrahydrofolate [cytoplasm] + 0.000223 5-Methyltetrahydrofolate [cytoplasm] + 0.000223 Chorismate [cytoplasm] + 0.30999 L-Leucine [cytoplasm] + 0.026311 dATP [cytoplasm] + 0.0434876 L-Histidine [cytoplasm] + 0.201438 L-Valine [cytoplasm] + 0.158142 L-Proline [cytoplasm] + 0.164535 L-Threonine [cytoplasm] + 0.024092 dGTP [cytoplasm] + 0.03327 Putrescine [cytoplasm] + 0.0067443 Spermidine [cytoplasm] + 0.026402 TTP [cytoplasm] + 0.171461 L-Isoleucine [cytoplasm] + 0.024022 dCTP [cytoplasm] + 0.0075733 Mg [cytoplasm] + 0.025228 Lipid A disaccharide [cytoplasm] + 0.000223 Calomide [cytoplasm] + 5.353e-05 Bactoprenyl diphosphate [cytoplasm] + 0.00332405 Chlorophyll a [cytoplasm] + 0.110247 L-Asparagine [cytoplasm] + 0.00131875 beta-Carotene [cytoplasm] + 0.000622285 Zeaxanthin [cytoplasm] + 0.1692 K+ [cytoplasm] + 0.025228 Peptidoglycan subunit of Synechocystis sp. PCC8603 [periplasm] + 0.0016444 Vitamin K1 [cytoplasm] + 0.004512 Ca2+ [cytoplasm] + 0.000223 hemeO [cytoplasm] + 0.000223 hemeA [cytoplasm] + 0.0030684 Sulfoquinovosyldiacylglycerol (n-C18:1) [cytoplasm] + 0.00025246 sqdg1836912 [cytoplasm] + 1e-06 sqdg184691215 [cytoplasm] + 0.023887 Sulfoquinovosyldiacylglycerol (n-C16:0) [cytoplasm] + 0.0027596 Sulfoquinovosyldiacylglycerol (n-C16:1) [cytoplasm] + 0.00052434 Sulfoquinovosyldiacylglycerol (n-C18:0) [cytoplasm] + 0.0030684 Sulfoquinovosyldiacylglycerol (n-C18:1) [cytoplasm] + 0.0081564 Sulfoquinovosyldiacylglycerol (n-C18:2) [cytoplasm] + 0.00034956 Sulfoquinovosyldiacylglycerol (n-C18:3) [cytoplasm] + 0.003787 Na+ [cytoplasm] + 9.8267e-05 Succinyl-CoA [cytoplasm] + 0.000642636 Echinenone [cytoplasm] + 0.003008 Zn2+ [cytoplasm] + 0.003008 Cu2+ [cytoplasm] + 0.0030293 Co2+ [cytoplasm] + 0.0016142 gamma-Carotene [cytoplasm] + 0.0079965 Phosphatidylglycerol dihexadecanoyl [cytoplasm] + 0.00013632 Phosphatidylglycerol dihexadec-9-enoyl [cytoplasm] + 0.00027416 Phosphatidylglycerol dioctadecanoyl [cytoplasm] + 0.00051025 Phosphatidylglycerol dioctadec-11-enoyl [cytoplasm] + 0.00051025 Phosphatidylglycerol (dioctadec-9-enoyl, n-C18:1) [cytoplasm] + 0.0051823 Phosphatidylglycerol (dioctadec-9-12-dienoyl, n-C18:2) [cytoplasm] + 1e-06 pg1836912 [cytoplasm] + 0.0012947 Phosphatidylglycerol (dioctadec-9-12-15-trienoyl, n-C18:3) [cytoplasm] + 1e-06 pg184691215 [cytoplasm] + 1.4478e-05 gamma-Tocopherol [cytoplasm] + 0.00026324 Vitamin E [cytoplasm] + 0.00022376 delta-Tocopherol [cytoplasm] + 1.4478e-05 beta-Tocopherol [cytoplasm] + 0.0030293 Molybdate [cytoplasm] + 0.006816 fe3 [cytoplasm] + 0.003029 Mn2+ [cytoplasm] -> 39.21 ADP [cytoplasm] + 39.2062 Phosphate [cytoplasm] + 39.21 H+ [cytoplasm] + 0.63107 PPi [cytoplasm] + Biomass [cytoplasm]

19. Mixotrophic Biomass
   38.5262 ATP [cytoplasm] + 33.7899 H2O [cytoplasm] + 0.1241 CTP [cytoplasm] + 0.030329 1,2-Diacyl-3-beta-D-galactosyl-sn-glycerol (n-C16) [cytoplasm] + 0.020767 Digalactosyl-diacylglycerol(n-C16) [cytoplasm] + 0.0017653 1,2-Diacyl-3-beta-D-galactosyl-sn-glycerol (n-C16:1) [cytoplasm] + 0.0015338 Digalactosyl-diacylglycerol(n-C16:1) [cytoplasm] + 7.8137e-05 1,2-Diacyl-3-beta-D-galactosyl-sn-glycerol (n-C18:0) [cytoplasm] + 0.0003552 Digalactosyl-diacylglycerol(n-C18:0) [cytoplasm] + 0.00072349 1,2-Diacyl-3-beta-D-galactosyl-sn-glycerol (n-C18:1) [cytoplasm] + 0.00046418 Digalactosyl-diacylglycerol(n-C18:1) [cytoplasm] + 0.0096572 1,2-Diacyl-3-beta-D-galactosyl-sn-glycerol (n-C18:2) [cytoplasm] + 0.0053017 Digalactosyl-diacylglycerol(n-C18:2) [cytoplasm] + 7.2349e-05 1,2-Diacyl-3-beta-D-galactosyl-sn-glycerol (n-C18:3) [cytoplasm] + 0.00015136 Digalactosyl-diacylglycerol(n-C18:3) [cytoplasm] + 0.00072349 1,2-Diacyl-3-beta-D-galactosyl-sn-glycerol (n-C18:1) [cytoplasm] + 0.00046418 Digalactosyl-diacylglycerol(n-C18:1) [cytoplasm] + 0.014397 mgdg1836912 [cytoplasm] + 0.011532 dgdg1836912 [cytoplasm] + 0.00043409 mgdg184691215 [cytoplasm] + 0.00062563 dgdg184691215 [cytoplasm] + 4.4667e-05 NADH [cytoplasm] + 0.0017867 NAD [cytoplasm] + 0.0300549 L-Cysteine [cytoplasm] + 0.00022333 Riboflavin [cytoplasm] + 0.01136 NH3 [cytoplasm] + 0.00011167 NADP [cytoplasm] + 0.000335 NADPH [cytoplasm] + 0.0001675 CoA [cytoplasm] + 0.13735 UTP [cytoplasm] + 0.0002233 FAD [cytoplasm] + 0.0476123 L-Methionine [cytoplasm] + 0.000223 S-Adenosyl-L-methionine [cytoplasm] + 0.000279 Acetyl-CoA [cytoplasm] + 0.14777 L-Glutamate [cytoplasm] + 0.135575 L-Glutamine [cytoplasm] + 0.000223 GSH [cytoplasm] + 0.006816 Fe2+ [cytoplasm] + 0.00022333 Heme [cytoplasm] + 0.13259 GTP [cytoplasm] + 0.135448 L-Aspartate [cytoplasm] + 0.336191 L-Alanine [cytoplasm] + 0.346696 Glycine [cytoplasm] + 0.105253 L-Lysine [cytoplasm] + 0.003787 Sulfate [cytoplasm] + 0.104312 L-Arginine [cytoplasm] + 0.199404 L-Serine [cytoplasm] + 0.0270951 L-Tryptophan [cytoplasm] + 0.0866625 L-Phenylalanine [cytoplasm] + 0.0579275 L-Tyrosine [cytoplasm] + 3.1267e-05 Malonyl-CoA [cytoplasm] + 0.00022333 Tetrahydrofolate [cytoplasm] + 0.000223 10-Formyltetrahydrofolate [cytoplasm] + 0.0002233 5-10-Methylenetetrahydrofolate [cytoplasm] + 0.000223 5-Methyltetrahydrofolate [cytoplasm] + 0.000223 Chorismate [cytoplasm] + 0.30999 L-Leucine [cytoplasm] + 0.026311 dATP [cytoplasm] + 0.0434876 L-Histidine [cytoplasm] + 0.201438 L-Valine [cytoplasm] + 0.158142 L-Proline [cytoplasm] + 0.164535 L-Threonine [cytoplasm] + 0.024092 dGTP [cytoplasm] + 0.03327 Putrescine [cytoplasm] + 0.0067443 Spermidine [cytoplasm] + 0.026402 TTP [cytoplasm] + 0.171461 L-Isoleucine [cytoplasm] + 0.024022 dCTP [cytoplasm] + 0.0075733 Mg [cytoplasm] + 0.025228 Lipid A disaccharide [cytoplasm] + 0.000223 Calomide [cytoplasm] + 5.353e-05 Bactoprenyl diphosphate [cytoplasm] + 0.00332405 Chlorophyll a [cytoplasm] + 0.110247 L-Asparagine [cytoplasm] + 0.00131875 beta-Carotene [cytoplasm] + 0.000622285 Zeaxanthin [cytoplasm] + 0.1692 K+ [cytoplasm] + 0.025228 Peptidoglycan subunit of Synechocystis sp. PCC8603 [periplasm] + 0.0016444 Vitamin K1 [cytoplasm] + 0.004512 Ca2+ [cytoplasm] + 0.000223 hemeO [cytoplasm] + 0.000223 hemeA [cytoplasm] + 0.0030684 Sulfoquinovosyldiacylglycerol (n-C18:1) [cytoplasm] + 0.00025246 sqdg1836912 [cytoplasm] + 1e-06 sqdg184691215 [cytoplasm] + 0.023887 Sulfoquinovosyldiacylglycerol (n-C16:0) [cytoplasm] + 0.0027596 Sulfoquinovosyldiacylglycerol (n-C16:1) [cytoplasm] + 0.00052434 Sulfoquinovosyldiacylglycerol (n-C18:0) [cytoplasm] + 0.0030684 Sulfoquinovosyldiacylglycerol (n-C18:1) [cytoplasm] + 0.0081564 Sulfoquinovosyldiacylglycerol (n-C18:2) [cytoplasm] + 0.00034956 Sulfoquinovosyldiacylglycerol (n-C18:3) [cytoplasm] + 0.003787 Na+ [cytoplasm] + 9.8267e-05 Succinyl-CoA [cytoplasm] + 0.000642636 Echinenone [cytoplasm] + 0.003008 Zn2+ [cytoplasm] + 0.003008 Cu2+ [cytoplasm] + 0.0030293 Co2+ [cytoplasm] + 0.0016142 gamma-Carotene [cytoplasm] + 0.0079965 Phosphatidylglycerol dihexadecanoyl [cytoplasm] + 0.00013632 Phosphatidylglycerol dihexadec-9-enoyl [cytoplasm] + 0.00027416 Phosphatidylglycerol dioctadecanoyl [cytoplasm] + 0.00051025 Phosphatidylglycerol dioctadec-11-enoyl [cytoplasm] + 0.00051025 Phosphatidylglycerol (dioctadec-9-enoyl, n-C18:1) [cytoplasm] + 0.0051823 Phosphatidylglycerol (dioctadec-9-12-dienoyl, n-C18:2) [cytoplasm] + 1e-06 pg1836912 [cytoplasm] + 0.0012947 Phosphatidylglycerol (dioctadec-9-12-15-trienoyl, n-C18:3) [cytoplasm] + 1e-06 pg184691215 [cytoplasm] + 1.4478e-05 gamma-Tocopherol [cytoplasm] + 0.00026324 Vitamin E [cytoplasm] + 0.00022376 delta-Tocopherol [cytoplasm] + 1.4478e-05 beta-Tocopherol [cytoplasm] + 0.0030293 Molybdate [cytoplasm] + 0.006816 fe3 [cytoplasm] + 0.003029 Mn2+ [cytoplasm] -> 38.39 ADP [cytoplasm] + 38.3862 Phosphate [cytoplasm] + 38.39 H+ [cytoplasm] + 0.63107 PPi [cytoplasm] + Biomass [cytoplasm]

20. Phosphatidate phosphatase (n-C184), EC 3.1.3.4
   pa184691215 + H2O -> Phosphate + 12dgr184691215  (cytoplasm)

21. UDPgalactose1,2-diacylglycerol 3-beta-D-galactosyltransferase (n-C184), EC 2.4.1.6
   UDP-galactose + 12dgr184691215 -> UDP + mgdg184691215  (cytoplasm)
   Genes: M744_11770

22. digalactosyldiacylglycerol synthase (n-C184), EC 2.4.1.241
   UDP-galactose + mgdg184691215 -> UDP + dgdg184691215  (cytoplasm)
   Genes: M744_11770

23. sulfoquinovosyltransferase  (n-C184), EC 2.4.1.-
   12dgr184691215 + UDP-6-sulfoquinovose -> UDP + sqdg184691215  (cytoplasm)
   Genes: M744_00040

24. glycerol-3-phosphate acyltransferase (C184), EC 2.3.1.15
   gamma-linolenoilACP + Glycerol-3-phosphate -> ACP + 1-octadec-6-9-12trienoyl-sn-glycerol 3-phosphate + H+  (cytoplasm)
   Genes: M744_06105 or M744_09300

25. 1-octadec-enoyl-sn-glycerol 3-phosphate O-acyltransferase (n-C183), EC 2.3.1.51
   1-octadec-6-9-12trienoyl-sn-glycerol 3-phosphate + gamma-linolenoilACP -> ACP + pa1836912  (cytoplasm)
   Genes: M744_09285

26. CDP-diacylglycerol synthetase (n-C183), EC 2.7.7.41
   pa1836912 + H+ + CTP -> PPi + CDP-1,2-dioctadec-6-9-12-trienoylglycerol  (cytoplasm)
   Genes: M744_01010

27. Phosphatidylglycerol synthase (n-C183), EC 2.7.8.5
   CDP-1,2-dioctadec-6-9-12-trienoylglycerol + Glycerol-3-phosphate -> H+ + CMP + pgp1836912  (cytoplasm)
   Genes: M744_07345

28. phosphatidylglycerol phosphate phosphatase (n-C183), EC 3.1.3.27
   H2O + pgp1836912 -> Phosphate + pg1836912  (cytoplasm)

29. Phosphatidate phosphatase (n-C183), EC 3.1.3.4
   pa1836912 + H2O -> Phosphate + 12dgr1836912  (cytoplasm)

30. UDPgalactose1,2-diacylglycerol 3-beta-D-galactosyltransferase (n-C183), EC 2.4.1.6
   UDP-galactose + 12dgr1836912 -> UDP + mgdg1836912  (cytoplasm)
   Genes: M744_11770

31. digalactosyldiacylglycerol synthase (n-C183), EC 2.4.1.241
   UDP-galactose + mgdg1836912 -> UDP + dgdg1836912  (cytoplasm)
   Genes: M744_11770

32. sulfoquinovosyltransferase  (n-C183), EC 2.4.1.-
   12dgr1836912 + UDP-6-sulfoquinovose -> UDP + sqdg1836912  (cytoplasm)
   Genes: M744_00040

33. Galactosyltransferase (n-C160), EC 2.4.1.6
   UDP-galactose + 1,2-Diacyl-sn-glycerol dihexadecanoyl -> 1,2-Diacyl-3-beta-D-galactosyl-sn-glycerol (n-C16) + UDP  (cytoplasm)
   Genes: M744_11770

34. Digalactosyldiacylglycerol synthase (n-C160), EC 2.4.1.241
   UDP-galactose + 1,2-Diacyl-3-beta-D-galactosyl-sn-glycerol (n-C16) -> Digalactosyl-diacylglycerol(n-C16) + UDP  (cytoplasm)
   Genes: M744_11770

35. Galactosyltransferase (n-C161), EC 2.4.1.6
   UDP-galactose + 1,2-Diacyl-sn-glycerol dihexadec-9-enoyl -> UDP + 1,2-Diacyl-3-beta-D-galactosyl-sn-glycerol (n-C16:1)  (cytoplasm)
   Genes: M744_11770

36. Digalactosyldiacylglycerol synthase (n-C161), EC 2.4.1.241
   UDP-galactose + 1,2-Diacyl-3-beta-D-galactosyl-sn-glycerol (n-C16:1) -> UDP + Digalactosyl-diacylglycerol(n-C16:1)  (cytoplasm)
   Genes: M744_11770

37. Galactosyltransferase (n-C180), EC 2.4.1.6
   UDP-galactose + 1,2-Diacyl-sn-glycerol dioctadecanoyl -> UDP + 1,2-Diacyl-3-beta-D-galactosyl-sn-glycerol (n-C18:0)  (cytoplasm)
   Genes: M744_11770

38. Digalactosyldiacylglycerol synthase (n-C180), EC 2.4.1.241
   UDP-galactose + 1,2-Diacyl-3-beta-D-galactosyl-sn-glycerol (n-C18:0) -> UDP + Digalactosyl-diacylglycerol(n-C18:0)  (cytoplasm)
   Genes: M744_11770

39. Galactosyltransferase (n-C181), EC 2.4.1.6
   UDP-galactose + 1,2-Diacyl-sn-glycerol dioctadec-11-enoyl -> UDP + 1,2-Diacyl-3-beta-D-galactosyl-sn-glycerol (n-C18:1)  (cytoplasm)
   Genes: M744_11770

40. Digalactosyldiacylglycerol synthase (n-C181), EC 2.4.1.241
   UDP-galactose + 1,2-Diacyl-3-beta-D-galactosyl-sn-glycerol (n-C18:1) -> UDP + Digalactosyl-diacylglycerol(n-C18:1)  (cytoplasm)
   Genes: M744_11770

41. 15-cis-phytoeneacceptor oxidoreductase, EC 5.2.1.13
   15-cis-Phytoene <-> 10 H+ + 3,4-Dehydrolycopene  (cytoplasm)
   Genes: M744_10405

42. ATP:polyphosphate phosphotransferase, EC 2.7.4.1
   ATP + PPi <-> ADP + H+ + Triphosphate  (cytoplasm)
   Genes: M744_08870

43. Triphosphate phosphohydrolase, EC 3.6.1.1
   H2O + Triphosphate -> Phosphate + PPi  (cytoplasm)
   Genes: M744_09680

44. Adenosine 3',5'-bisphosphate 3'(2')-phosphohydrolase, EC 3.1.3.7
   H2O + Adenosine 3-5-bisphosphate -> Phosphate + H+ + AMP  (cytoplasm)
   Genes: M744_02190

45. CTP:pyruvate O2-phosphotransferase, EC 2.7.1.40
   CDP + Phosphoenolpyruvate -> CTP + Pyruvate  (cytoplasm)
   Genes: M744_02585

46. pyruvate:[dihydrolipoyllysine-residue, EC 1.2.4.1
   H+ + Pyruvate + Lipoamide -> CO2 + S-Acetyldihydrolipoamide  (cytoplasm)
   Genes: M744_06705 and M744_02350

47. Pyruvate-ferredoxin oxidoreductase, EC 1.2.7.1
   2 Oxidized ferredoxin + Pyruvate + CoA -> H+ + 2 Reduced ferredoxin + CO2 + Acetyl-CoA  (cytoplasm)
   Genes: M744_04340

48. Acetyl-CoA:chloramphenicol O3-acetyltransferase, EC 2.3.1.28
   Acetyl-CoA + Chloramphenicol -> CoA + Chloramphenicol 3-acetate  (cytoplasm)
   Genes: M744_RS12650

49. Fatty acid (n-181ACP) desaturase (delta 9), EC 1.14.19.1
   2 H+ + O2 + Stearoyl-[acyl-carrier protein] + 2 Reduced ferredoxin -> Octadecenoyl-ACP + 2 H2O + 2 Oxidized ferredoxin  (cytoplasm)
   Genes: M744_03400

50. 1-octadec-7-enoyl-sn-glycerol 3-phosphate O-acyltransferase (n-C18:1), EC 2.3.1.51
   Octadecenoyl-ACP + 1-octadec-11-enoyl-sn-glycerol 3-phosphate -> ACP + 1,2-dioctadec-11-enoyl-sn-glycerol 3-phosphate  (cytoplasm)
   Genes: M744_09285

51. diacylglycerol kinase (n-C18:1), EC 2.7.1.107
   ATP + 1,2-Diacyl-sn-glycerol dioctadec-11-enoyl <-> ADP + 1,2-dioctadec-11-enoyl-sn-glycerol 3-phosphate  (cytoplasm)
   Genes: M744_00975

52. CDP-diacylglycerol synthetase (n-C18:1), EC 2.7.7.41
   CTP + 1,2-dioctadec-11-enoyl-sn-glycerol 3-phosphate -> PPi + CDP-1,2-dioctadec-11-enoylglycerol  (cytoplasm)
   Genes: M744_01010

53. Phosphatidylglycerol synthase (n-C18:1), EC 2.7.8.5
   Glycerol-3-phosphate + CDP-1,2-dioctadec-11-enoylglycerol -> CMP + Phosphatidylglycerophosphate dioctadec-11-enoyl  (cytoplasm)
   Genes: M744_07345

54. phosphatidylglycerol phosphate phosphatase (n-C18:1), EC 3.1.3.27
   H2O + Phosphatidylglycerophosphate dioctadec-11-enoyl -> Phosphate + H+ + Phosphatidylglycerol dioctadec-11-enoyl  (cytoplasm)

55. glycerol-3-phosphate acyltransferase (C18:1), EC 2.3.1.15
   Octadecenoyl-ACP + Glycerol-3-phosphate -> ACP + 1-octadec-11-enoyl-sn-glycerol 3-phosphate  (cytoplasm)
   Genes: M744_06105 or M744_09300

56. Fatty acid (n-182ACP) desaturase (delta 12), EC 1.14.19.-
   Octadecenoyl-ACP + 2 H+ + O2 + 2 Reduced ferredoxin -> Linoleoyl-ACP + 2 H2O + 2 Oxidized ferredoxin  (cytoplasm)
   Genes: M744_04045

57. Linoleoyl-G3P O-acyltransferase (n-C182), EC 2.3.1.51
   Linoleoyl-ACP + 1-octadec-9-12-dienoyl-sn-glycerol 3-phosphate -> ACP + 1,2-dioctadec-9-12-dienoyl-sn-glycerol 3-phosphate  (cytoplasm)
   Genes: M744_09285

58. CDP-diacylglycerol synthetase (n-C182), EC 2.7.7.41
   1,2-dioctadec-9-12-dienoyl-sn-glycerol 3-phosphate + H+ + CTP -> PPi + CDP-1,2-dioctadec-9-12-dienoylglycerol  (cytoplasm)
   Genes: M744_01010

59. Phosphatidylglycerol synthase (n-C160), EC 2.7.8.5
   CDP-1,2-dioctadec-9-12-dienoylglycerol + Glycerol-3-phosphate -> H+ + CMP + Phosphatidylglycerophosphate (dioctadec-9-12-dienoyl, n-C18:2)  (cytoplasm)
   Genes: M744_07345

60. phosphatidylglycerol phosphate phosphatase (n-C182), EC 3.1.3.27
   H+ + H2O + Phosphatidylglycerophosphate (dioctadec-9-12-dienoyl, n-C18:2) -> Phosphate + Phosphatidylglycerol (dioctadec-9-12-dienoyl, n-C18:2)  (cytoplasm)

61. Phosphatidate phosphatase (n-C182), EC 3.1.3.4
   1,2-dioctadec-9-12-dienoyl-sn-glycerol 3-phosphate + H+ + H2O -> Phosphate + 1,2-Diacyl-sn-glycerol (dioctadec-9-12-dienoyl, n-C18:2)  (cytoplasm)

62. Galactosyltransferase (n-C182), EC 2.4.1.6
   UDP-galactose + 1,2-Diacyl-sn-glycerol (dioctadec-9-12-dienoyl, n-C18:2) -> UDP + 1,2-Diacyl-3-beta-D-galactosyl-sn-glycerol (n-C18:2)  (cytoplasm)
   Genes: M744_11770

63. Digalactosyldiacylglycerol synthase (n-C182), EC 2.4.1.241
   UDP-galactose + 1,2-Diacyl-3-beta-D-galactosyl-sn-glycerol (n-C18:2) -> UDP + Digalactosyl-diacylglycerol(n-C18:2)  (cytoplasm)
   Genes: M744_11770

64. Sulfoquinovosyltransferase (n-C182), EC 2.4.1.-
   1,2-Diacyl-sn-glycerol (dioctadec-9-12-dienoyl, n-C18:2) + UDP-6-sulfoquinovose -> UDP + Sulfoquinovosyldiacylglycerol (n-C18:2)  (cytoplasm)
   Genes: M744_00040

65. glycerol-3-phosphate acyltransferase (C182), EC 2.3.1.15
   Linoleoyl-ACP + Glycerol-3-phosphate -> 1-octadec-9-12-dienoyl-sn-glycerol 3-phosphate + ACP + H+  (cytoplasm)
   Genes: M744_06105 or M744_09300

66. Fatty acid (n-183ACP) desaturase (delta 15), EC 1.14.19.-
   Linoleoyl-ACP + 2 H+ + O2 + 2 Reduced ferredoxin -> alpha-Linolenoyl-ACP + 2 H2O + 2 Oxidized ferredoxin  (cytoplasm)
   Genes: M744_04045